One subsystem of creinhardtii (AuReMe/aureme_docker), a genome-scale metabolic model of Chlamydomonas reinhardtii: 74 reactions and 41 genes.

1. glycerol-3-phosphate dehydrogenase (NAD), EC 1.1.1.8, 1.1.1.94
   Dihydroxyacetone phosphate + NADH + H+ <=> Glycerol 3-phosphate + NAD+  (chloroplast)
   Genes: Cre01.g053000.t1.2 or (Cre01.g053150.t1.2 or Cre01.g053150.t2.1) or Cre10.g421700.t1.2 or Cre09.g387763.t1.1

2. glycerol-3-phosphate dehydrogenase [NAD(P)], EC 1.1.1.94
   Dihydroxyacetone phosphate + NADPH + H+ <=> Glycerol 3-phosphate + NADP+  (chloroplast)
   Genes: Cre09.g387763.t1.1 or Cre12.g511150.t1.2

3. phosphatidylglycerolphosphate synthase (18:1(11Z)/16:0), chloroplast
   CDP-1-(9Z)-octadecenoyl,2-hexadecanoyl-sn-glycerol + Glycerol 3-phosphate => CMP + Phosphatidylglycerophosphate (1-(11Z)-octadecenoyl,2-hexadecanoyl, 18:1(11Z)/16:0)  (chloroplast)
   Genes: Cre02.g095106.t1.1 or Cre13.g604700.t1.1 or Cre03.g162601.t1.1

4. phosphatidylglycerol phosphate phosphatase (18:1(11Z)/16:0), chloroplast
   Phosphatidylglycerophosphate (1-(11Z)-octadecenoyl,2-hexadecanoyl, 18:1(11Z)/16:0) + H2O => Phosphatidylglycerol (1-(11Z)-octadecenoyl,2-hexadecanoyl, 18:1(11Z)/16:0) + Phosphate + 2 H+  (chloroplast)

5. phosphatidylglycerol palmitate-delta3t-desaturase (18:1(11Z)/16:1(3E))
   Phosphatidylglycerol (1-(11Z)-octadecenoyl,2-hexadecanoyl, 18:1(11Z)/16:0) + Oxidized ferredoxin + O2 + 4 NADPH => Phosphatidylglycerol (1-(11Z)-octadecenoyl,2-(3E)-hexadecenoyl, 18:1(11Z)/16:1(3E)) + Reduced ferredoxin + 2 H2O + 4 NADP+  (chloroplast)
   Genes: Cre16.g658400.t1.2 or Cre17.g700950.t1.2 or Cre03.g183850.t1.2 or Cre06.g306350.t1.2 or (Cre07.g334800.t1.2 or Cre07.g334800.t2.1)

6. phosphatidylglycerolphosphate synthase (18:1(9Z)/16:0), chloroplast
   CDP-1-(11Z)-octadecenoyl,2-hexadecanoyl-sn-glycerol + Glycerol 3-phosphate => CMP + Phosphatidylglycerophosphate (1-(9Z)-octadecenoyl,2-hexadecanoyl, 18:1(9Z)/16:0)  (chloroplast)
   Genes: Cre02.g095106.t1.1 or Cre13.g604700.t1.1 or Cre03.g162601.t1.1

7. phosphatidylglycerol phosphate phosphatase (18:1(9Z)/16:0), chloroplast
   Phosphatidylglycerophosphate (1-(9Z)-octadecenoyl,2-hexadecanoyl, 18:1(9Z)/16:0) + H2O => Phosphatidylglycerol (1-(9Z)-octadecenoyl,2-hexadecanoyl, 18:1(9Z)/16:0) + Phosphate + 2 H+  (chloroplast)

8. phosphatidylglycerol palmitate-delta3t-desaturase (18:1(9Z)/16:1(3E))
   Phosphatidylglycerol (1-(9Z)-octadecenoyl,2-hexadecanoyl, 18:1(9Z)/16:0) + Oxidized ferredoxin + O2 + 4 NADPH => Phosphatidylglycerol (1-(9Z)-octadecenoyl,2-(3E)-hexadecenoyl, 18:1(9Z)/16:1(3E)) + Reduced ferredoxin + 2 H2O + 4 NADP+  (chloroplast)
   Genes: Cre16.g658400.t1.2 or Cre17.g700950.t1.2 or Cre03.g183850.t1.2 or Cre06.g306350.t1.2 or (Cre07.g334800.t1.2 or Cre07.g334800.t2.1)

9. omega-6 desaturase (18:2(9Z,12Z)/16:0) (PG)
   Phosphatidylglycerol (1-(9Z)-octadecenoyl,2-hexadecanoyl, 18:1(9Z)/16:0) + Oxidized ferredoxin + O2 + 4 NADPH => Phosphatidylglycerol (1-(9Z,12Z)-octadecadienoyl,2-hexadecanoyl, 18:2(9Z,12Z)/16:0) + Reduced ferredoxin + 2 H2O + 4 NADP+  (chloroplast)
   Genes: Cre13.g590500.t1.1 and (Cre16.g658400.t1.2 or Cre17.g700950.t1.2 or Cre03.g183850.t1.2 or Cre06.g306350.t1.2 or (Cre07.g334800.t1.2 or Cre07.g334800.t2.1))

10. phosphatidylglycerol palmitate-delta3t-desaturase (18:2(9Z,12Z)/16:1(3E))
   Phosphatidylglycerol (1-(9Z,12Z)-octadecadienoyl,2-hexadecanoyl, 18:2(9Z,12Z)/16:0) + Oxidized ferredoxin + O2 + 4 NADPH => Phosphatidylglycerol (1-(9Z,12Z)-octadecadienoyl,2-(3E)-hexadecenoyl, 18:2(9Z,12Z)/16:1(3E)) + Reduced ferredoxin + 2 H2O + 4 NADP+  (chloroplast)
   Genes: Cre16.g658400.t1.2 or Cre17.g700950.t1.2 or Cre03.g183850.t1.2 or Cre06.g306350.t1.2 or (Cre07.g334800.t1.2 or Cre07.g334800.t2.1)

11. omega-3 desaturase (18:3(9Z,12Z,15Z)/16:0) (PG)
   Phosphatidylglycerol (1-(9Z,12Z)-octadecadienoyl,2-hexadecanoyl, 18:2(9Z,12Z)/16:0) + Oxidized ferredoxin + O2 + 4 NADPH => Phosphatidylglycerol (1-(9Z,12Z,15Z)-octadecatrienoyl,2-hexadecanoyl, 18:3(9Z,12Z,15Z)/16:0) + Reduced ferredoxin + 2 H2O + 4 NADP+  (chloroplast)
   Genes: Cre01.g038600.t1.2 and (Cre16.g658400.t1.2 or Cre17.g700950.t1.2 or Cre03.g183850.t1.2 or Cre06.g306350.t1.2 or (Cre07.g334800.t1.2 or Cre07.g334800.t2.1))

12. phosphatidylglycerol palmitate-delta3t-desaturase (18:3(9Z,12Z,15Z)/16:1(3E))
   Phosphatidylglycerol (1-(9Z,12Z,15Z)-octadecatrienoyl,2-hexadecanoyl, 18:3(9Z,12Z,15Z)/16:0) + Oxidized ferredoxin + O2 + 4 NADPH => Phosphatidylglycerol (1-(9Z,12Z,15Z)-octadecatrienoyl,2-(3E)-hexadecenoyl, 18:3(9Z,12Z,15Z)/16:1(3E)) + Reduced ferredoxin + 2 H2O + 4 NADP+  (chloroplast)
   Genes: Cre16.g658400.t1.2 or Cre17.g700950.t1.2 or Cre03.g183850.t1.2 or Cre06.g306350.t1.2 or (Cre07.g334800.t1.2 or Cre07.g334800.t2.1)

13. CDP-diacylglycerol synthetase (18:1(11Z)/16:0)
   CTP + 1-(11Z)-octadecenoyl,2-hexadecanoyl-sn-glycerol 3-phosphate + 3 H+ => Diphosphate + CDP-1-(9Z)-octadecenoyl,2-hexadecanoyl-sn-glycerol  (cytosol)
   Genes: Cre12.g489050.t1.2 or Cre03.g186200.t1.2

14. CDP-diacylglycerol: myo-inositol 3-phosphatidyltransferase (18:1(11Z)/16:0)
   CDP-1-(9Z)-octadecenoyl,2-hexadecanoyl-sn-glycerol + myo-Inositol => CMP + 1-Phosphatidyl-D-myo-inositol (1-(11Z)-octadecenoyl,2-hexadecanoyl, 18:1(11Z)/16:0) + 2 H+  (cytosol)
   Genes: Cre10.g419800.t1.2

15. phosphatidylglycerolphosphate synthase (18:1(11Z)/16:0)
   CDP-1-(9Z)-octadecenoyl,2-hexadecanoyl-sn-glycerol + Glycerol 3-phosphate => CMP + Phosphatidylglycerophosphate (1-(11Z)-octadecenoyl,2-hexadecanoyl, 18:1(11Z)/16:0)  (cytosol)
   Genes: Cre02.g095106.t1.1 or Cre13.g604700.t1.1 or Cre03.g162601.t1.1

16. phosphatidylglycerol phosphate phosphatase (18:1(11Z)/16:0)
   Phosphatidylglycerophosphate (1-(11Z)-octadecenoyl,2-hexadecanoyl, 18:1(11Z)/16:0) + H2O => Phosphatidylglycerol (1-(11Z)-octadecenoyl,2-hexadecanoyl, 18:1(11Z)/16:0) + Phosphate + 2 H+  (cytosol)

17. CDP-diacylglycerol synthetase (18:1(11Z)/16:0), chloroplast
   CTP + 1-(11Z)-octadecenoyl,2-hexadecanoyl-sn-glycerol 3-phosphate + 2 H+ => Diphosphate + CDP-1-(9Z)-octadecenoyl,2-hexadecanoyl-sn-glycerol  (chloroplast)
   Genes: Cre12.g489050.t1.2 or Cre03.g186200.t1.2

18. CDP-diacylglycerol synthetase (18:1(9Z)/16:0)
   CTP + 1-(9Z)-octadecenoyl,2-hexadecanoyl-sn-glycerol 3-phosphate + 3 H+ => Diphosphate + CDP-1-(11Z)-octadecenoyl,2-hexadecanoyl-sn-glycerol  (cytosol)
   Genes: Cre12.g489050.t1.2 or Cre03.g186200.t1.2

19. CDP-diacylglycerol: myo-inositol 3-phosphatidyltransferase (18:1(9Z)/16:0)
   CDP-1-(11Z)-octadecenoyl,2-hexadecanoyl-sn-glycerol + myo-Inositol => CMP + 1-Phosphatidyl-D-myo-inositol (1-(9Z)-octadecenoyl,2-hexadecanoyl, 18:1(9Z)/16:0) + 2 H+  (cytosol)
   Genes: Cre10.g419800.t1.2

20. phosphatidylglycerolphosphate synthase (18:1(9Z)/16:0)
   CDP-1-(11Z)-octadecenoyl,2-hexadecanoyl-sn-glycerol + Glycerol 3-phosphate => CMP + Phosphatidylglycerophosphate (1-(9Z)-octadecenoyl,2-hexadecanoyl, 18:1(9Z)/16:0)  (cytosol)
   Genes: Cre02.g095106.t1.1 or Cre13.g604700.t1.1 or Cre03.g162601.t1.1

21. phosphatidylglycerol phosphate phosphatase (18:1(9Z)/16:0)
   Phosphatidylglycerophosphate (1-(9Z)-octadecenoyl,2-hexadecanoyl, 18:1(9Z)/16:0) + H2O => Phosphatidylglycerol (1-(9Z)-octadecenoyl,2-hexadecanoyl, 18:1(9Z)/16:0) + Phosphate + 2 H+  (cytosol)

22. CDP-diacylglycerol synthetase (18:1(9Z)/16:0), chloroplast
   CTP + 1-(9Z)-octadecenoyl,2-hexadecanoyl-sn-glycerol 3-phosphate + 2 H+ => Diphosphate + CDP-1-(11Z)-octadecenoyl,2-hexadecanoyl-sn-glycerol  (chloroplast)
   Genes: Cre12.g489050.t1.2 or Cre03.g186200.t1.2

23. serine decarboxylase, EC 4.1.1
   L-Serine + H+ => Ethanolamine + CO2  (cytosol)
   Genes: Cre01.g038250.t1.2

24. ethanolamine kinase, EC 2.7.1.82
   ATP + Ethanolamine => ADP + Ethanolamine phosphate + H+  (cytosol)
   Genes: Cre06.g291600.t1.1 or Cre06.g291600.t2.1

25. CTP: phosphatidylethanolamine cytidylyltransferase, EC 2.7.7.14
   CTP + Ethanolamine phosphate + H+ => Diphosphate + CDPethanolamine  (cytosol)
   Genes: Cre12.g539000.t1.2

26. CDP-ethanolamine: diacylglycerol ethanolamine phosphotransferase (18:0/18:1(9Z))
   CDPethanolamine + 1,2-Diacyl-sn-glycerol (1-octadecanoyl,2-(9Z)-octadecenoyl, 18:0/18:1(9Z)) => CMP + phosphatidylethanolamine (18:0/18:1(9Z)) + H+  (cytosol)
   Genes: Cre12.g538450.t1.2

27. phospholipase A2 (18:0/18:1(9Z))
   phosphatidylethanolamine (18:0/18:1(9Z)) + H2O => 1-Acyl-sn-glycero-3-phosphoethanolamine (18:0) + octadecenoate (18:1(9Z)) + H+  (cytosol)
   Genes: Cre02.g095000.t1.2 or Cre10.g425100.t1.2

28. 1-acylglycerophosphoethanolamine O-acyltransferase (18:0/18:1(9Z))
   1-Acyl-sn-glycero-3-phosphoethanolamine (18:0) + (9Z)-octadecenoyl-coa => phosphatidylethanolamine (18:0/18:1(9Z)) + CoA  (cytosol)
   Genes: Cre17.g707300.t1.2 or Cre03.g182650.t1.2 or Cre12.g537641.t1.1 or Cre10.g460350.t1.1 or Cre05.g248150.t1.2

29. phospholipase D (18:0/18:1(9Z))
   phosphatidylethanolamine (18:0/18:1(9Z)) + H2O => Ethanolamine + 1-octadecanoyl,2-(9Z)-octadecenoyl-sn-glycerol 3-phosphate + H+  (cytosol)
   Genes: Cre13.g591900.t1.2

30. 1-acylglycerophosphoethanolamine O-acyltransferase (18:0/18:2(9Z,12Z))
   1-Acyl-sn-glycero-3-phosphoethanolamine (18:0) + linoleic coenzyme A => phosphatidylethanolamine (18:0/18:2(9Z,12Z)) + CoA  (cytosol)
   Genes: Cre17.g707300.t1.2 or Cre03.g182650.t1.2 or Cre12.g537641.t1.1 or Cre10.g460350.t1.1 or Cre05.g248150.t1.2

31. phospholipase A2 (18:0/18:2(9Z,12Z))
   phosphatidylethanolamine (18:0/18:2(9Z,12Z)) + H2O => 1-Acyl-sn-glycero-3-phosphoethanolamine (18:0) + linoleic acid (all cis C18:2) n-6 + H+  (cytosol)
   Genes: Cre02.g095000.t1.2 or Cre10.g425100.t1.2

32. 1-acylglycerophosphoethanolamine O-acyltransferase (18:0/18:3(5Z,12Z,15Z))
   1-Acyl-sn-glycero-3-phosphoethanolamine (18:0) + pinolenyl-coa => phosphatidylethanolamine (18:0/18:3(5Z,9Z,12Z)) + CoA  (cytosol)
   Genes: Cre17.g707300.t1.2 or Cre03.g182650.t1.2 or Cre12.g537641.t1.1 or Cre10.g460350.t1.1 or Cre05.g248150.t1.2

33. phospholipase A2 (18:0/18:3(5Z,12Z,15Z))
   phosphatidylethanolamine (18:0/18:3(5Z,9Z,12Z)) + H2O => 1-Acyl-sn-glycero-3-phosphoethanolamine (18:0) + pinolenic acid (18:3(5Z,9Z,12Z)) + H+  (cytosol)
   Genes: Cre02.g095000.t1.2 or Cre10.g425100.t1.2

34. 1-acylglycerophosphoethanolamine O-acyltransferase (18:0/18:4(5Z,9Z,12Z,15Z))
   1-Acyl-sn-glycero-3-phosphoethanolamine (18:0) + coniferonyl-coa => phosphatidylethanolamine (18:0/18:4(5Z,9Z,12Z,15Z)) + CoA  (cytosol)
   Genes: Cre17.g707300.t1.2 or Cre03.g182650.t1.2 or Cre12.g537641.t1.1 or Cre10.g460350.t1.1 or Cre05.g248150.t1.2

35. phospholipase A2 (18:0/18:4(5Z,9Z,12Z,15Z))
   phosphatidylethanolamine (18:0/18:4(5Z,9Z,12Z,15Z)) + H2O => 1-Acyl-sn-glycero-3-phosphoethanolamine (18:0) + coniferonic acid (18:4(5Z,9Z,12Z,15Z))  (cytosol)
   Genes: Cre02.g095000.t1.2 or Cre10.g425100.t1.2

36. lysophospholipase (18:0)
   1-Acyl-sn-glycero-3-phosphoethanolamine (18:0) + H2O => octadecanoate (n-C18:0) + sn-Glycero-3-phosphoethanolamine + H+  (cytosol)
   Genes: Cre06.g262400.t1.1 or Cre03.g164350.t1.1 or Cre10.g425100.t1.2

37. glycerophosphodiester phosphodiesterase, EC 3.1.4.2, 3.1.4.46
   sn-Glycero-3-phosphoethanolamine + H2O => Ethanolamine + Glycerol 3-phosphate + H+  (cytosol)
   Genes: Cre16.g683850.t1.1 or Cre16.g683900.t1.1 or Cre17.g699850.t1.2 or Cre03.g203600.t1.2

38. phospholipase D (18:0/18:4(5Z,9Z,12Z,15Z))
   phosphatidylethanolamine (18:0/18:4(5Z,9Z,12Z,15Z)) + H2O => Ethanolamine + 1-octadecanoyl,2-(5Z,9Z,12Z,15Z)-octadecatetraenoyl-sn-glycerol 3-phosphate + H+  (cytosol)
   Genes: Cre13.g591900.t1.2

39. phospholipase D (18:0/18:3(5Z,12Z,15Z))
   phosphatidylethanolamine (18:0/18:3(5Z,9Z,12Z)) + H2O => Ethanolamine + 1-octadecanoyl,2-(5Z,9Z,12Z)-octadecatrienoyl-sn-glycerol 3-phosphate + H+  (cytosol)
   Genes: Cre13.g591900.t1.2

40. phospholipase D (18:0/18:2(9Z,12Z))
   phosphatidylethanolamine (18:0/18:2(9Z,12Z)) + H2O => Ethanolamine + 1-octadecanoyl,2-(9Z,12Z)-octadecadienoyl-sn-glycerol 3-phosphate + H+  (cytosol)
   Genes: Cre13.g591900.t1.2

41. CDP-ethanolamine: diacylglycerol ethanolamine phosphotransferase (18:1(11Z)/18:1(9Z))
   CDPethanolamine + 1,2-Diacyl-sn-glycerol (1-(11Z)-octadecenoyl,2-(9Z)-octadecenoyl, 18:1(11Z)/18:1(9Z)) => CMP + phosphatidylethanolamine (18:1(11Z)/18:1(9Z)) + H+  (cytosol)
   Genes: Cre12.g538450.t1.2

42. phospholipase A2 (18:1(11Z)/18:1(9Z))
   phosphatidylethanolamine (18:1(11Z)/18:1(9Z)) + H2O => 1-Acyl-sn-glycero-3-phosphoethanolamine (18:1(11Z)) + octadecenoate (18:1(9Z)) + H+  (cytosol)
   Genes: Cre02.g095000.t1.2 or Cre10.g425100.t1.2

43. 1-acylglycerophosphoethanolamine O-acyltransferase (18:1(11Z)/18:1(9Z))
   1-Acyl-sn-glycero-3-phosphoethanolamine (18:1(11Z)) + (9Z)-octadecenoyl-coa => phosphatidylethanolamine (18:1(11Z)/18:1(9Z)) + CoA  (cytosol)
   Genes: Cre17.g707300.t1.2 or Cre03.g182650.t1.2 or Cre12.g537641.t1.1 or Cre10.g460350.t1.1 or Cre05.g248150.t1.2

44. phospholipase D (18:1(11Z)/18:1(9Z))
   phosphatidylethanolamine (18:1(11Z)/18:1(9Z)) + H2O => Ethanolamine + 1-(11Z)-octadecenoyl,2-(9Z)-octadecenoyl-sn-glycerol 3-phosphate + H+  (cytosol)
   Genes: Cre13.g591900.t1.2

45. 1-acylglycerophosphoethanolamine O-acyltransferase (18:1(11Z)/18:2(9Z,12Z))
   1-Acyl-sn-glycero-3-phosphoethanolamine (18:1(11Z)) + linoleic coenzyme A => phosphatidylethanolamine (18:1(11Z)/18:2(9Z,12Z)) + CoA  (cytosol)
   Genes: Cre17.g707300.t1.2 or Cre03.g182650.t1.2 or Cre12.g537641.t1.1 or Cre10.g460350.t1.1 or Cre05.g248150.t1.2

46. phospholipase A2 (18:1(11Z)/18:2(9Z,12Z))
   phosphatidylethanolamine (18:1(11Z)/18:2(9Z,12Z)) + H2O => 1-Acyl-sn-glycero-3-phosphoethanolamine (18:1(11Z)) + linoleic acid (all cis C18:2) n-6 + H+  (cytosol)
   Genes: Cre02.g095000.t1.2 or Cre10.g425100.t1.2

47. 1-acylglycerophosphoethanolamine O-acyltransferase (18:1(11Z)/18:3(5Z,12Z,15Z))
   1-Acyl-sn-glycero-3-phosphoethanolamine (18:1(11Z)) + pinolenyl-coa => phosphatidylethanolamine (18:1(11Z)/18:3(5Z,9Z,12Z)) + CoA  (cytosol)
   Genes: Cre17.g707300.t1.2 or Cre03.g182650.t1.2 or Cre12.g537641.t1.1 or Cre10.g460350.t1.1 or Cre05.g248150.t1.2

48. phospholipase A2 (18:1(11Z)/18:3(5Z,12Z,15Z))
   phosphatidylethanolamine (18:1(11Z)/18:3(5Z,9Z,12Z)) + H2O => 1-Acyl-sn-glycero-3-phosphoethanolamine (18:1(11Z)) + pinolenic acid (18:3(5Z,9Z,12Z)) + H+  (cytosol)
   Genes: Cre02.g095000.t1.2 or Cre10.g425100.t1.2

49. 1-acylglycerophosphoethanolamine O-acyltransferase (18:1(11Z)/18:4(5Z,9Z,12Z,15Z))
   1-Acyl-sn-glycero-3-phosphoethanolamine (18:1(11Z)) + coniferonyl-coa => phosphatidylethanolamine (18:1(11Z)/18:4(5Z,9Z,12Z,15Z)) + CoA  (cytosol)
   Genes: Cre17.g707300.t1.2 or Cre03.g182650.t1.2 or Cre12.g537641.t1.1 or Cre10.g460350.t1.1 or Cre05.g248150.t1.2

50. phospholipase A2 (18:1(11Z)/18:4(5Z,9Z,12Z,15Z))
   phosphatidylethanolamine (18:1(11Z)/18:4(5Z,9Z,12Z,15Z)) + H2O => 1-Acyl-sn-glycero-3-phosphoethanolamine (18:1(11Z)) + coniferonic acid (18:4(5Z,9Z,12Z,15Z))  (cytosol)
   Genes: Cre02.g095000.t1.2 or Cre10.g425100.t1.2

51. lysophospholipase (18:1(11Z))
   1-Acyl-sn-glycero-3-phosphoethanolamine (18:1(11Z)) + H2O => octadecenoate (18:1(11Z)) + sn-Glycero-3-phosphoethanolamine + H+  (cytosol)
   Genes: Cre06.g262400.t1.1 or Cre03.g164350.t1.1 or Cre10.g425100.t1.2

52. phospholipase D (18:1(11Z)/18:4(5Z,9Z,12Z,15Z))
   phosphatidylethanolamine (18:1(11Z)/18:4(5Z,9Z,12Z,15Z)) + H2O => Ethanolamine + 1-(11Z)-octadecenoyl,2-(5Z,9Z,12Z,15Z)-octadecatetraenoyl-sn-glycerol 3-phosphate + H+  (cytosol)
   Genes: Cre13.g591900.t1.2

53. phospholipase D (18:1(11Z)/18:3(5Z,12Z,15Z))
   phosphatidylethanolamine (18:1(11Z)/18:3(5Z,9Z,12Z)) + H2O => Ethanolamine + 1-(11Z)-octadecenoyl,2-(5Z,9Z,12Z)-octadecatrienoyl-sn-glycerol 3-phosphate + H+  (cytosol)
   Genes: Cre13.g591900.t1.2

54. phospholipase D (18:1(11Z)/18:2(9Z,12Z))
   phosphatidylethanolamine (18:1(11Z)/18:2(9Z,12Z)) + H2O => Ethanolamine + 1-(11Z)-octadecenoyl,2-(9Z,12Z)-octadecadienoyl-sn-glycerol 3-phosphate + H+  (cytosol)
   Genes: Cre13.g591900.t1.2

55. CDP-ethanolamine: diacylglycerol ethanolamine phosphotransferase (18:1(9Z)/18:1(9Z))
   CDPethanolamine + 1,2-Diacyl-sn-glycerol (1,2-di-(9Z)-octadecenoyl, 18:1(9Z)/18:1(9Z)) => CMP + phosphatidylethanolamine (18:1(9Z)/18:1(9Z)) + H+  (cytosol)
   Genes: Cre12.g538450.t1.2

56. phospholipase A2 (18:1(9Z)/18:1(9Z))
   phosphatidylethanolamine (18:1(9Z)/18:1(9Z)) + H2O => 1-Acyl-sn-glycero-3-phosphoethanolamine (18:1(9Z)) + octadecenoate (18:1(9Z)) + H+  (cytosol)
   Genes: Cre02.g095000.t1.2 or Cre10.g425100.t1.2

57. 1-acylglycerophosphoethanolamine O-acyltransferase (18:1(9Z)/18:1(9Z))
   1-Acyl-sn-glycero-3-phosphoethanolamine (18:1(9Z)) + (9Z)-octadecenoyl-coa => phosphatidylethanolamine (18:1(9Z)/18:1(9Z)) + CoA  (cytosol)
   Genes: Cre17.g707300.t1.2 or Cre03.g182650.t1.2 or Cre12.g537641.t1.1 or Cre10.g460350.t1.1 or Cre05.g248150.t1.2

58. phospholipase D (18:1(9Z)/18:1(9Z))
   phosphatidylethanolamine (18:1(9Z)/18:1(9Z)) + H2O => Ethanolamine + 1,2-di-(9Z)-octadecenoyl-sn-glycerol 3-phosphate + H+  (cytosol)
   Genes: Cre13.g591900.t1.2

59. 1-acylglycerophosphoethanolamine O-acyltransferase (18:1(9Z)/18:2(9Z,12Z))
   1-Acyl-sn-glycero-3-phosphoethanolamine (18:1(9Z)) + linoleic coenzyme A => phosphatidylethanolamine (18:1(9Z)/18:2(9Z,12Z)) + CoA  (cytosol)
   Genes: Cre17.g707300.t1.2 or Cre03.g182650.t1.2 or Cre12.g537641.t1.1 or Cre10.g460350.t1.1 or Cre05.g248150.t1.2

60. phospholipase A2 (18:1(9Z)/18:2(9Z,12Z))
   phosphatidylethanolamine (18:1(9Z)/18:2(9Z,12Z)) + H2O => 1-Acyl-sn-glycero-3-phosphoethanolamine (18:1(9Z)) + linoleic acid (all cis C18:2) n-6 + H+  (cytosol)
   Genes: Cre02.g095000.t1.2 or Cre10.g425100.t1.2

61. 1-acylglycerophosphoethanolamine O-acyltransferase (18:1(9Z)/18:3(5Z,12Z,15Z))
   1-Acyl-sn-glycero-3-phosphoethanolamine (18:1(9Z)) + pinolenyl-coa => phosphatidylethanolamine (18:1(9Z)/18:3(5Z,9Z,12Z)) + CoA  (cytosol)
   Genes: Cre17.g707300.t1.2 or Cre03.g182650.t1.2 or Cre12.g537641.t1.1 or Cre10.g460350.t1.1 or Cre05.g248150.t1.2

62. phospholipase A2 (18:1(9Z)/18:3(5Z,12Z,15Z))
   phosphatidylethanolamine (18:1(9Z)/18:3(5Z,9Z,12Z)) + H2O => 1-Acyl-sn-glycero-3-phosphoethanolamine (18:1(9Z)) + pinolenic acid (18:3(5Z,9Z,12Z)) + H+  (cytosol)
   Genes: Cre02.g095000.t1.2 or Cre10.g425100.t1.2

63. 1-acylglycerophosphoethanolamine O-acyltransferase (18:1(9Z)/18:4(5Z,9Z,12Z,15Z))
   1-Acyl-sn-glycero-3-phosphoethanolamine (18:1(9Z)) + coniferonyl-coa => phosphatidylethanolamine (18:1(9Z)/18:4(5Z,9Z,12Z,15Z)) + CoA  (cytosol)
   Genes: Cre17.g707300.t1.2 or Cre03.g182650.t1.2 or Cre12.g537641.t1.1 or Cre10.g460350.t1.1 or Cre05.g248150.t1.2

64. phospholipase A2 (18:1(9Z)/18:4(5Z,9Z,12Z,15Z))
   phosphatidylethanolamine (18:1(9Z)/18:4(5Z,9Z,12Z,15Z)) + H2O => 1-Acyl-sn-glycero-3-phosphoethanolamine (18:1(9Z)) + coniferonic acid (18:4(5Z,9Z,12Z,15Z))  (cytosol)
   Genes: Cre02.g095000.t1.2 or Cre10.g425100.t1.2

65. lysophospholipase (18:1(9Z))
   1-Acyl-sn-glycero-3-phosphoethanolamine (18:1(9Z)) + H2O => octadecenoate (18:1(9Z)) + sn-Glycero-3-phosphoethanolamine + H+  (cytosol)
   Genes: Cre06.g262400.t1.1 or Cre03.g164350.t1.1 or Cre10.g425100.t1.2

66. phospholipase D (18:1(9Z)/18:4(5Z,9Z,12Z,15Z))
   phosphatidylethanolamine (18:1(9Z)/18:4(5Z,9Z,12Z,15Z)) + H2O => Ethanolamine + 1-(9Z)-octadecenoyl,2-(5Z,9Z,12Z,15Z)-octadecatetraenoyl-sn-glycerol 3-phosphate + H+  (cytosol)
   Genes: Cre13.g591900.t1.2

67. phospholipase D (18:1(9Z)/18:3(5Z,12Z,15Z))
   phosphatidylethanolamine (18:1(9Z)/18:3(5Z,9Z,12Z)) + H2O => Ethanolamine + 1-(9Z)-octadecenoyl,2-(5Z,9Z,12Z)-octadecatrienoyl-sn-glycerol 3-phosphate + H+  (cytosol)
   Genes: Cre13.g591900.t1.2

68. phospholipase D (18:1(9Z)/18:2(9Z,12Z))
   phosphatidylethanolamine (18:1(9Z)/18:2(9Z,12Z)) + H2O => Ethanolamine + 1-(9Z)-octadecenoyl,2-(9Z,12Z)-octadecadienoyl-sn-glycerol 3-phosphate + H+  (cytosol)
   Genes: Cre13.g591900.t1.2

69. ATP:glycerone phosphotransferase, EC 2.7.1.121
   ATP + Dihydroxyacetone => ADP + Dihydroxyacetone phosphate + H+  (cytosol)
   Genes: Cre13.g607450.t1.1

70. glycerol-3-phosphate dehydrogenase (FAD)
   Dihydroxyacetone phosphate + FADH2 => Glycerol 3-phosphate + FAD  (cytosol)
   Genes: Cre13.g577450.t1.1

71. 1-acylglycerophosphoethanolamine O-acyltransferase (18:2(9Z,12Z)/18:3(5Z,12Z,15Z))
   1-Acyl-sn-glycero-3-phosphoethanolamine (18:2(9Z,12Z)) + pinolenyl-coa => phosphatidylethanolamine (18:2(9Z,12Z)/18:3(5Z,9Z,12Z)) + CoA  (cytosol)
   Genes: Cre17.g707300.t1.2 or Cre03.g182650.t1.2 or Cre12.g537641.t1.1 or Cre10.g460350.t1.1 or Cre05.g248150.t1.2

72. phospholipase A2 (18:2(9Z,12Z)/18:3(5Z,12Z,15Z))
   phosphatidylethanolamine (18:2(9Z,12Z)/18:3(5Z,9Z,12Z)) + H2O => 1-Acyl-sn-glycero-3-phosphoethanolamine (18:2(9Z,12Z)) + pinolenic acid (18:3(5Z,9Z,12Z)) + H+  (cytosol)
   Genes: Cre02.g095000.t1.2 or Cre10.g425100.t1.2

73. lysophospholipase (18:2(9Z,12Z))
   1-Acyl-sn-glycero-3-phosphoethanolamine (18:2(9Z,12Z)) + H2O => linoleic acid (all cis C18:2) n-6 + sn-Glycero-3-phosphoethanolamine + H+  (cytosol)
   Genes: Cre06.g262400.t1.1 or Cre03.g164350.t1.1 or Cre10.g425100.t1.2

74. phospholipase D (18:2(9Z,12Z)/18:3(5Z,12Z,15Z))
   phosphatidylethanolamine (18:2(9Z,12Z)/18:3(5Z,9Z,12Z)) + H2O => Ethanolamine + 1-(9Z,12Z)-octadecadienoyl,2-(5Z,9Z,12Z)-octadecatrienoyl-sn-glycerol 3-phosphate + H+  (cytosol)
   Genes: Cre13.g591900.t1.2

Subsystem: Glycerophospholipid metabolism